Pathway: Terpenoid backbone biosynthesis - Wolbachia endosymbiont of Cruorifilaria tuberocauda
KEGG pathway wet00900
Organism: Wolbachia endosymbiont of Cruorifilaria tuberocauda (Prokaryotes > Bacteria > Alphaproteobacteria > Wolbachia)
Genes are placed on KEGG's reference pathway by orthology. The organism may not use every step.
Class: Metabolism > Metabolism of terpenoids and polyketides

[C5 isoprenoid biosynthesis, non-mevalonate pathway (module M00096, partly present)]
1. D-Glyceraldehyde 3-phosphate + Pyruvate <=> 1-Deoxy-D-xylulose 5-phosphate. Reaction R05636. No gene is listed for this step.
2. 1-Deoxy-D-xylulose 5-phosphate => 2-C-Methyl-D-erythritol 4-phosphate. 2-C-Methyl-D-erythritol 4-phosphate + NADP+ <=> 1-Deoxy-D-xylulose 5-phosphate + NADPH + H+ (R05688, EC 1.1.1.267). Catalysed by 1-deoxy-D-xylulose-5-phosphate reductoisomerase: GOY13_02120.
3. 2-C-Methyl-D-erythritol 4-phosphate => 4-(Cytidine 5'-diphospho)-2-C-methyl-D-erythritol. 2-C-Methyl-D-erythritol 4-phosphate + CTP <=> 4-(Cytidine 5'-diphospho)-2-C-methyl-D-erythritol + Diphosphate (R05633, EC 2.7.7.60). Catalysed by 2-C-methyl-D-erythritol 4-phosphate cytidylyltransferase / 2-C-methyl-D-erythritol 2,4-cyclodiphosphate synthase: ispD (GOY13_00420).
4. 4-(Cytidine 5'-diphospho)-2-C-methyl-D-erythritol => 2-Phospho-4-(cytidine 5'-diphospho)-2-C-methyl-D-erythritol. 4-(Cytidine 5'-diphospho)-2-C-methyl-D-erythritol + ATP <=> 2-Phospho-4-(cytidine 5'-diphospho)-2-C-methyl-D-erythritol + ADP (R05634, EC 2.7.1.148). Catalysed by 4-diphosphocytidyl-2-C-methyl-D-erythritol kinase: GOY13_02150.
5. 2-Phospho-4-(cytidine 5'-diphospho)-2-C-methyl-D-erythritol => 2-C-Methyl-D-erythritol 2,4-cyclodiphosphate. 2-Phospho-4-(cytidine 5'-diphospho)-2-C-methyl-D-erythritol <=> 2-C-Methyl-D-erythritol 2,4-cyclodiphosphate + CMP (R05637, EC 4.6.1.12). Catalysed by 2-C-methyl-D-erythritol 4-phosphate cytidylyltransferase / 2-C-methyl-D-erythritol 2,4-cyclodiphosphate synthase: ispD.
6. 2-C-Methyl-D-erythritol 2,4-cyclodiphosphate => 1-Hydroxy-2-methyl-2-butenyl 4-diphosphate. 2-C-Methyl-D-erythritol 2,4-cyclodiphosphate + 2 Reduced ferredoxin <=> 1-Hydroxy-2-methyl-2-butenyl 4-diphosphate + H2O + 2 Oxidized ferredoxin (R08689, EC 1.17.7.1). Catalysed by (E)-4-hydroxy-3-methylbut-2-enyl-diphosphate synthase: ispG (GOY13_01730). Alternatively: 1-Hydroxy-2-methyl-2-butenyl 4-diphosphate + H2O + Oxidized flavodoxin <=> 2-C-Methyl-D-erythritol 2,4-cyclodiphosphate + Reduced flavodoxin (R10859, EC 1.17.7.3). Catalysed by (E)-4-hydroxy-3-methylbut-2-enyl-diphosphate synthase: ispG.
7. 1-Hydroxy-2-methyl-2-butenyl 4-diphosphate => Isopentenyl diphosphate. 1-Hydroxy-2-methyl-2-butenyl 4-diphosphate + 2 Reduced ferredoxin + 2 H+ <=> Isopentenyl diphosphate + 2 Oxidized ferredoxin + H2O (R05884, EC 1.17.7.4). Catalysed by 4-hydroxy-3-methylbut-2-en-1-yl diphosphate reductase: ispH (GOY13_00835).
8. Isopentenyl diphosphate <=> Dimethylallyl diphosphate. Reaction R01123. No gene is listed for this step.

[C10-C20 isoprenoid biosynthesis, bacteria (module M00364, partly present)]
1. Dimethylallyl diphosphate + Isopentenyl diphosphate => Geranyl diphosphate. Dimethylallyl diphosphate + Isopentenyl diphosphate <=> Diphosphate + Geranyl diphosphate (R01658, EC 2.5.1.1). Catalysed by farnesyl diphosphate synthase: GOY13_00390.
2. Geranyl diphosphate + Isopentenyl diphosphate => trans,trans-Farnesyl diphosphate. Geranyl diphosphate + Isopentenyl diphosphate <=> Diphosphate + trans,trans-Farnesyl diphosphate (R02003, EC 2.5.1.10). Catalysed by farnesyl diphosphate synthase: GOY13_00390.
3. trans,trans-Farnesyl diphosphate + Isopentenyl diphosphate => Geranylgeranyl diphosphate. Reaction R02061. No gene is listed for this step.

[Further reactions]
* trans-Anhydromevalonate 5-phosphate => Isopentenyl phosphate. trans-Anhydromevalonate 5-phosphate <=> Isopentenyl phosphate + CO2 (R12895, EC 4.1.1.126). Catalysed by flavin prenyltransferase: GOY13_00955.
* 1-Hydroxy-2-methyl-2-butenyl 4-diphosphate => Dimethylallyl diphosphate. Dimethylallyl diphosphate + 2 Oxidized ferredoxin + H2O <=> 1-Hydroxy-2-methyl-2-butenyl 4-diphosphate + 2 Reduced ferredoxin + 2 H+ (R08210, EC 1.17.7.4). Catalysed by 4-hydroxy-3-methylbut-2-en-1-yl diphosphate reductase: ispH.
* trans,trans-Farnesyl diphosphate => di-trans,poly-cis-Undecaprenyl diphosphate. trans,trans-Farnesyl diphosphate + 8 Isopentenyl diphosphate <=> di-trans,poly-cis-Undecaprenyl diphosphate + 8 Diphosphate (R06447, EC 2.5.1.31). Catalysed by undecaprenyl diphosphate synthase: uppS (GOY13_01545).
* trans,trans-Farnesyl diphosphate => all-trans-Octaprenyl diphosphate. trans,trans-Farnesyl diphosphate + 5 Isopentenyl diphosphate <=> all-trans-Octaprenyl diphosphate + 5 Diphosphate (R09248, EC 2.5.1.90). Catalysed by octaprenyl-diphosphate synthase: GOY13_01010.
